Glyoxylate and dicarboxylate metabolism in an organism or community that the file does not name
Subsystem of GCF_022693575.1 (pascalaldo/bigg_models_data), a genome-scale metabolic model of an organism or community that the file does not name. It holds 3 reactions and 2 genes.
The model file names no subsystems; reactions are grouped by the subsystem or pathway that their identifiers have in BiGG, VMH, KEGG or MetaCyc, so a group may be only a fragment of its pathway.

1. Glycolate oxidase, EC 1.1.3.15
   Glycolate + O2 -> Glyoxylate + Hydrogen peroxide  (cytosol)

2. Serine-glyoxilate aminotransferase, EC 2.6.1.45
   Glyoxylate + L-Serine <-> Glycine + Hydroxypyruvate  (cytosol)
   Genes: CLOINNGCF_022693575_05780

3. (3R)-3-Hydroxybutanoyl-CoA hydro-lyase, EC 4.2.1.55
   (R)-3-Hydroxybutyryl-CoA <-> Crotonoyl-CoA + H2O  (cytosol)
   Genes: CLOINNGCF_022693575_01370